One subsystem of Roseibacterium-elongatum (paromita98/RECONSTRUCTION-OF-GENOME-SCALE-METABOLIC-MODEL), a genome-scale metabolic model of Roseicyclus elongatus: 3 reactions.

- H2O + DNTP ⇌ H+ + PNP + DETP in the cytosol. rxn03721 (EC 3.1.8.1), no gene assigned. KEGG R05421; MetaNetX MNXR109569.
- H2O + Paraoxon ⇌ H+ + PNP + Diethylphosphoric acid in the cytosol. rxn03837 (EC 3.1.8.1), no gene assigned. KEGG R05548; MetaNetX MNXR109675.
- H2O + Aryl dialkyl phosphate ⇌ H+ + Phenol + Dialkyl phosphate in the cytosol. rxn11584 (EC 3.1.8.1), no gene assigned. KEGG R03979; MetaNetX MNXR108565.

Subsystem: paraoxon degradation